Pyrimidine catabolism in Blautia torques ERR2230104
Subsystem of AGORA2 Blautia torques ERR2230104, a genome-scale metabolic model of Blautia torques ERR2230104, version 2.01. It holds 8 reactions and 6 genes.

1. Cytidine Deaminase (CYTD), EC 3.5.4.5
   Cytidine + H2O + H+ => Ammonium + Uridine  (cytosol)
   Genes: ERR2230104.contigs.RAST.CDS.1415

2. Pyrimidine-Nucleoside Phosphorylase (Uracil) (PYNP2r), EC 2.4.2.2, 2.4.2.3
   phosphate + Uridine <=> alpha-D-Ribose 1-phosphate + uracil  (cytosol)
   Genes: ERR2230104.contigs.RAST.CDS.72

3. DCMP Deaminase (DCMPDA), EC 3.5.4.12
   dCMP + H2O + H+ <=> dUMP + Ammonium  (cytosol)
   Genes: ERR2230104.contigs.RAST.CDS.269

4. Deoxycytidine Deaminase (DCYTD), EC 3.5.4.5
   Deoxycytidine + H2O + H+ => Deoxyuridine + Ammonium  (cytosol)
   Genes: ERR2230104.contigs.RAST.CDS.1415

5. Dihydropyrimidinase (5, 6-Dihydrouracil) (DHPM1), EC 3.5.2.2
   5,6-dihydrouracil + H2O => N-carbamoyl-beta-alaninate + H+  (cytosol)
   Genes: ERR2230104.contigs.RAST.CDS.1293

6. Dihydropyrimidinase (Dihydrothymine) (DHPM2), EC 3.5.2.2
   5,6-dihydrothymine + H2O => 3-Ureidoisobutyrate + H+  (cytosol)
   Genes: ERR2230104.contigs.RAST.CDS.1293

7. DUTP Diphosphatase (DUTPDP), EC 3.6.1.-, 3.6.1.23, 3.6.1.9
   dUTP + H2O => dUMP + H+ + Diphosphate  (cytosol)
   Genes: ERR2230104.contigs.RAST.CDS.2364

8. P1,P4-Bis(5-nucleosyl)-tetraphosphate nucleotidohydrolase (UP4GH), EC 3.6.1.17
   H2O + P1,P4-Bis(5-uridyl) tetraphosphate; UppppU <=> 2 H+ + UMP + UTP  (cytosol)
   Genes: ERR2230104.contigs.RAST.CDS.225